One subsystem of AGORA2 Blautia nov ERR2221265, a genome-scale metabolic model of Blautia nov ERR2221265, version 2.01: 10 reactions and 7 genes.

1. Oxaloacetate synthase, reversible, EC 2.3.3.1, 2.3.3.3, 4.1.3.7
   Citrate + Coenzyme A + proton ⇌ Acetyl-CoA + Water + Oxaloacetate  (cytosol)
   Genes: ERR2221265.contigs.RAST.CDS.2562 or ERR2221265.contigs.RAST.CDS.1782

2. Malate Dehydrogenase, EC 1.1.1.299, 1.1.1.37
   L-malate + Nicotinamide adenine dinucleotide ⇌ proton + Nicotinamide adenine dinucleotide - reduced + Oxaloacetate  (cytosol)

3. phosphoenolpyruvate carboxykinase, EC 4.1.1.49
   ATP + Oxaloacetate ⇌ ADP + Carbon dioxide + Phosphoenolpyruvate  (cytosol)
   Genes: ERR2221265.contigs.RAST.CDS.2103

4. succinate dehyrdogenase, EC 1.3.99.1
   Flavin adenine dinucleotide reduced + Ubiquinone-8 ⇌ Flavin adenine dinucleotide oxidized + Ubiquinol-8  (cytosol)
   Genes: ERR2221265.contigs.RAST.CDS.7 and ERR2221265.contigs.RAST.CDS.8

5. fumarate reductase, EC 1.3.99.1
   Fumarate + Menaquinol 8 → Menaquinone 8 + Succinate  (cytosol)
   Genes: ERR2221265.contigs.RAST.CDS.8 or (ERR2221265.contigs.RAST.CDS.7 and ERR2221265.contigs.RAST.CDS.8)

6. succinate dehydrogenase, EC 1.3.5.2
   Flavin adenine dinucleotide oxidized + Succinate ⇌ Flavin adenine dinucleotide reduced + Fumarate  (cytosol)
   Genes: ERR2221265.contigs.RAST.CDS.8 and unknown gene and ERR2221265.contigs.RAST.CDS.7

7. fumarate reductase, EC 1.3.99.1
   2-Demethylmenaquinol 8 + Fumarate → 2-Demethylmenaquinone 8 + Succinate  (cytosol)
   Genes: ERR2221265.contigs.RAST.CDS.8 or (ERR2221265.contigs.RAST.CDS.8 and ERR2221265.contigs.RAST.CDS.7)

8. succinate dehydrogenase (irreversible), EC 1.3.5.2
   Ubiquinone-8 + Succinate → Fumarate + Ubiquinol-8  (cytosol)
   Genes: ERR2221265.contigs.RAST.CDS.8 or (ERR2221265.contigs.RAST.CDS.7 and ERR2221265.contigs.RAST.CDS.8)

9. fumarate reductase, EC 1.3.99.1
   Fumarate + Ubiquinol-8 → Ubiquinone-8 + Succinate  (cytosol)

10. Fumarase, EC 4.2.1.2
   Fumarate + Water ⇌ L-malate  (cytosol)
   Genes: ERR2221265.contigs.RAST.CDS.3223 or ERR2221265.contigs.RAST.CDS.3224

Subsystem: Citric acid cycle